MetaCyc:GDP-alpha-D-glucose biosynthesis in an organism or community that the file does not name
Subsystem of Model Exported from COBRA Toolbox (emilpaulitz/PCM), a genome-scale metabolic model of an organism or community that the file does not name. It holds 3 reactions and 5 genes.

- Adenosine 5-triphosphate + Glucose + H+, proton → Adenosine 5-diphosphate + D-Glucose 6-phosphate in the chloroplast. ATP:D-glucose 6-phosphotransferase (EC 2.7.1.1, 2.7.1.2), encoded by TAV2_LOCUS1210.
- 2 H+, proton + Glucose 1-phosphate ⇌ D-Glucose 6-phosphate in the chloroplast. alpha-D-glucose 1,6-phosphomutase (EC 5.4.2.2), encoded by TAV2_LOCUS21783 or lcl_OU466862.2_prot_CAH2070313.1_1155.
- beta-D-glucose 6-phosphate ⇌ Glucose 1-phosphate in the chloroplast. Phosphoglucomutase (EC 5.4.2.2), encoded by TAV2_LOCUS21783 or lcl_OU466857.2_prot_CAH2033698.1_310 or lcl_OU466861.1_prot_CAH2066624.1_2300 or lcl_OU466862.2_prot_CAH2070313.1_1155.